Reactions with no subsystem in an organism or community that the file does not name
Subsystem of SRR9220047.asm1 (Gibbons-Lab/2021_microbiome_course_data), a genome-scale metabolic model of an organism or community that the file does not name. It holds 46 reactions and 32 genes.

1. Aryl alcohol dehydrogenase
   NADH + Phenylacetaldehyde <-> NAD+ + Phenylethyl alcohol  (cytosol)

2. Phosphoadenylyl selenate reductase  thioredoxin
   3'-Phosphoadenylylselenate + Reduced thioredoxin -> 2 H+ + Adenosine 3',5'-bisphosphate + Selenite + Oxidized thioredoxin  (cytosol)
   Genes: k141_149_43

3. Phosphoribosylaminoimidazole carboxylase
   5-amino-1-(5-phospho-D-ribosyl)imidazole + ATP + CO2 + H2O -> 5-Carboxyamino-1-(5-phospho-D-ribosyl)imidazole + ADP + 2 H+ + Phosphate  (cytosol)
   Genes: k141_180_73

4. Phosphoribosylaminoimidazole carboxymutase
   5-Carboxyamino-1-(5-phospho-D-ribosyl)imidazole -> 5-amino-1-(5-phospho-D-ribosyl)imidazole-4-carboxylate  (cytosol)
   Genes: k141_180_74

5. Alcohol dehydrogenase  forward rxn  ethanol   acetaldehyde
   Ethanol + Pyrroloquinoline-quinone -> Acetaldehyde + Reduced pyrroloquinoline-quinone  (periplasm)

6. Anthranilate synthase (NH3)
   Chorismate + Ammonia -> Anthranilate + H2O + Pyruvate  (cytosol)
   Genes: k141_21_22 and k141_21_23

7. Pyruvate acetaldehydetransferase (decarboxylating)
   2 H+ + Pyruvate + Thiamine diphosphate -> 2-(alpha-Hydroxyethyl)thiamine diphosphate + CO2  (cytosol)
   Genes: k141_12_3

8. 2-aceto-2-hydroxybutanoate synthase
   2-(alpha-Hydroxyethyl)thiamine diphosphate + 2-Oxobutanoate -> (S)-2-Aceto-2-hydroxybutanoate + H+ + Thiamine diphosphate  (cytosol)
   Genes: k141_12_3

9. PDC
   2-(alpha-Hydroxyethyl)thiamine diphosphate <-> Acetaldehyde + Thiamine diphosphate  (cytosol)

10. Biomass reaction
   0.000223 10-Formyltetrahydrofolate + 0.513689 L-Alanine + 0.000223 S-Adenosyl-L-methionine + 0.295792 L-Arginine + 0.241055 L-Asparagine + 0.241055 L-Aspartate + 54.1248 ATP + 0.005205 Calcium + 0.005205 Chloride + 0.000576 CoA + 0.0001 Co2+ + 0.133508 CTP + 0.000709 Copper + 0.09158 L-Cysteine + 0.026166 DATP + 0.027017 DCTP + 0.027017 DGTP + 0.026166 DTTP + 0.000223 FAD + 0.006715 Fe2+ + 0.007808 Iron (Fe3+) + 0.26316 L-Glutamine + 0.26316 L-Glutamate + 0.612638 Glycine + 0.215096 GTP + 48.6015 H2O + 0.094738 L-Histidine + 0.290529 L-Isoleucine + 0.195193 Potassium + 0.450531 L-Leucine + 0.343161 L-Lysine + 0.153686 L-Methionine + 0.008675 Magnesium + 0.000223 5,10-Methylenetetrahydrofolate + 0.000691 Manganese + 0.0001 Menaquinol 8 + 0.001831 NAD+ + 0.000447 NADP+ + 0.185265 L-Phenylalanine + 0.221055 L-Proline + 0.000223 Pyridoxal 5'-phosphate + 0.000223 Riboflavin C17H20N4O6 + 0.215792 L-Serine + 0.004338 Sulfate + 0.000223 5,6,7,8-Tetrahydrofolate + 0.000223 Thiamine diphosphate + 0.253687 L-Threonine + 0.056843 L-Tryptophan + 0.137896 L-Tyrosine + 0.1 Undecaprenyl-diphospho-N-acetylmuramoyl-(N-acetylglucosamine)-L-ala-D-glu-meso-2,6-diaminopimeloyl-D-ala-D-ala + 0.144104 UTP + 0.423162 L-Valine + 0.000341 Zinc -> 53.95 ADP + 53.95 H+ + 53.9457 Phosphate + 0.773903 Diphosphate  (cytosol)

11. Acetolactate synthase
   2-(alpha-Hydroxyethyl)thiamine diphosphate + Pyruvate -> (S)-2-Acetolactate + H+ + Thiamine diphosphate  (cytosol)
   Genes: k141_12_3

12. Arginine deiminase
   L-Arginine + H2O -> L-Citrulline + H+ + Ammonia  (cytosol)
   Genes: k141_140_37

13. L-aspartate oxidase (deaminating; oxaloacetate)
   L-Aspartate + H2O + O2 -> Hydrogen peroxide + H+ + Ammonia + Oxaloacetate  (cytosol)
   Genes: k141_168_39

14. Carbamate kinase
   ATP + CO2 + Ammonia -> ADP + Carbamoyl phosphate + H+  (cytosol)
   Genes: k141_140_35

15. CTP synthase (NH3)
   ATP + Ammonia + UTP -> ADP + CTP + H+ + Phosphate  (cytosol)
   Genes: k141_119_9

16. Cysteine lyase (nadph)
   L-Cysteine + H+ + NADPH -> L-Alanine + Hydrogen sulfide + NADP+  (cytosol)
   Genes: k141_128_79

17. DCMP deaminase
   DCMP + H2O -> DUMP + Ammonia  (cytosol)
   Genes: k141_180_34

18. Dihydromonapterin reductase
   Dihydromonapterin + H+ + NADH -> NAD+ + Tetrahydromonapterin  (cytosol)
   Genes: k141_45_3

19. 1 4 dihydroxy 2 naphthoate octaprenyltransferase
   1,4-Dihydroxy-2-naphthoate + NAD+ + All-trans-Octaprenyl diphosphate -> 2-Demethylmenaquinone 8 + CO2 + NADH + Diphosphate  (cytosol)
   Genes: k141_192_13

20. FGFT
   N2-Formyl-N1-(5-phospho-D-ribosyl)glycinamide + 2 H+ + 5,6,7,8-Tetrahydrofolate -> N1-(5-Phospho-D-ribosyl)glycinamide + H2O + 5,10-Methenyltetrahydrofolate  (cytosol)
   Genes: k141_180_64

21. Fumarate reductase NADH
   Fumarate + H+ + NADH -> NAD+ + Succinate  (cytosol)
   Genes: k141_175_16

22. Aldose 1 epimerase
   D-Galactose <-> Alpha D galactose  (cytosol)
   Genes: k141_196_21

23. Galactokinase
   Alpha D galactose + ATP -> ADP + Alpha-D-Galactose 1-phosphate + H+  (cytosol)
   Genes: k141_196_22

24. Glutamine synthetase
   ATP + L-Glutamate + Ammonia -> ADP + L-Glutamine + Phosphate  (cytosol)
   Genes: k141_119_8

25. Glutamyl tRNA synthetase
   ATP + L-Glutamate + TRNA (Glu) -> AMP + L-Glutamyl-tRNA(Glu) + Diphosphate  (cytosol)
   Genes: k141_86_6

26. Glutaredoxin reductase, EC 1.8.4.2
   Glutaredoxin (oxidized) + 2 Reduced glutathione -> Glutaredoxin (reduced) + Oxidized glutathione  (cytosol)

27. Carboxylic acid dissociation
   H+ + Bicarbonate <-> Carbonic acid  (cytosol)
   Genes: none (spontaneous)

28. Hydroxymethylbilane synthase
   H2O + 4 Porphobilinogen -> 4 H+ + Hydroxymethylbilane + 4 Ammonia  (cytosol)

29. Malolactic enzyme
   H+ + L-Malate -> CO2 + L-Lactate  (cytosol)
   Genes: k141_149_62

30. NADH peroxidase, EC 1.11.1.1
   Hydrogen peroxide + H+ + NADH -> 2 H2O + NAD+  (cytosol)
   Genes: k141_173_47 or (k141_172_56 and k141_172_57)

31. NADH oxidase, EC 1.6.3.1, 1.6.3.3
   H+ + NADH + O2 -> Hydrogen peroxide + NAD+  (cytosol)
   Genes: k141_173_47 or k141_197_1 or k141_7_6

32. Prenyl transferase
   Farnesyl diphosphate + 4 Isopentenyl diphosphate -> All-trans-Heptaprenyl diphosphate + 4 Diphosphate  (cytosol)
   Genes: k141_192_19

33. Thymidine kinase GTPThymidine
   GTP + Thymidine -> DTMP + GDP + H+  (cytosol)
   Genes: k141_128_54

34. Tryptophan synthase
   C'-(3-Indolyl)-glycerol 3-phosphate -> Glyceraldehyde 3-phosphate + Indole  (cytosol)
   Genes: k141_21_17 and k141_21_18

35. Tryptophan synthase
   Indole + L-Serine <-> H2O + L-Tryptophan  (cytosol)
   Genes: k141_21_17 and k141_21_18

36. Aromatic amino acid aminotransferase phenylalanine
   Indolepyruvate + L-Phenylalanine <-> Phenylpyruvate + L-Tryptophan  (cytosol)
   Genes: k141_116_15

37. Aromatic amino acid aminotransferase phenylalanine
   4-Methyl-2-oxopentanoate + L-Phenylalanine <-> L-Leucine + Phenylpyruvate  (cytosol)
   Genes: k141_116_15

38. Aromatic amino acid aminotransferase tryptophan
   4-Methyl-2-oxopentanoate + L-Tryptophan <-> Indolepyruvate + L-Leucine  (cytosol)
   Genes: k141_116_15

39. Aromatic amino acid aminotransferase tryptophan
   (S)-3-Methyl-2-oxopentanoate + L-Tryptophan <-> L-Isoleucine + Indolepyruvate  (cytosol)
   Genes: k141_116_15

40. Aromatic amino acid aminotransferase phenylalanine
   (S)-3-Methyl-2-oxopentanoate + L-Phenylalanine <-> L-Isoleucine + Phenylpyruvate  (cytosol)
   Genes: k141_116_15

41. Aromatic amino acid aminotransferase tyrosine
   (S)-3-Methyl-2-oxopentanoate + L-Tyrosine <-> 3-(4-Hydroxyphenyl)pyruvate + L-Isoleucine  (cytosol)
   Genes: k141_116_15

42. Aromatic amino acid aminotransferase tyrosine
   4-Methyl-2-oxopentanoate + L-Tyrosine <-> 3-(4-Hydroxyphenyl)pyruvate + L-Leucine  (cytosol)
   Genes: k141_116_15

43. Aromatic amino acid aminotransferase tyrosine
   Phenylpyruvate + L-Tyrosine <-> 3-(4-Hydroxyphenyl)pyruvate + L-Phenylalanine  (cytosol)
   Genes: k141_116_15

44. Aromatic amino acid aminotransferase tyrosine
   Indolepyruvate + L-Tyrosine <-> 3-(4-Hydroxyphenyl)pyruvate + L-Tryptophan  (cytosol)
   Genes: k141_116_15

45. L-phenylalanine oxidoreductase (decarboxylating)
   O2 + L-Phenylalanine -> CO2 + H2O + 2 Phenylacetamide  (cytosol)

46. Amidase
   H2O + 2 Phenylacetamide -> H+ + Ammonia + Phenylacetic acid  (cytosol)
   Genes: k141_172_36